Pentose phosphate pathway in an organism or community that the file does not name
Subsystem of SRR9274829.asm1 (Gibbons-Lab/2021_microbiome_course_data), a genome-scale metabolic model of an organism or community that the file does not name. It holds 14 reactions and 12 genes.
The model file names no subsystems; reactions are grouped by the subsystem or pathway that their identifiers have in BiGG, VMH, KEGG or MetaCyc, so a group may be only a fragment of its pathway.

1. Sedoheptulose 1,7-bisphosphate D-glyceraldehyde-3-phosphate-lyase, EC 4.1.2.13
   Sedoheptulose 1,7-bisphosphate <-> Dihydroxyacetone phosphate + D-Erythrose 4-phosphate  (cytosol)
   Genes: k141_5_14
   Rhea 30167, 30168; KEGG R01829; MetaNetX MNXR99461

2. Transaldolase, EC 2.2.1.2
   Glyceraldehyde 3-phosphate + Sedoheptulose 7-phosphate <-> D-Erythrose 4-phosphate + D-Fructose 6-phosphate  (cytosol)
   Genes: k141_40_105
   Rhea 17053, 17054; KEGG R01827; MetaNetX MNXR104715

3. Transketolase, EC 2.2.1.1
   D-Erythrose 4-phosphate + D-Xylulose 5-phosphate <-> D-Fructose 6-phosphate + Glyceraldehyde 3-phosphate  (cytosol)
   Genes: k141_40_106
   Rhea 27626, 27627; KEGG R01830; MetaNetX MNXR104869

4. Transketolase, EC 2.2.1.1
   Alpha-D-Ribose 5-phosphate + D-Xylulose 5-phosphate <-> Glyceraldehyde 3-phosphate + Sedoheptulose 7-phosphate  (cytosol)
   Genes: k141_40_106
   MetaNetX MNXR104868

5. Glucose 6-phosphate dehydrogenase, EC 1.1.1.363, 1.1.1.49
   D-Glucose 6-phosphate + NADP+ <-> 6-phospho-D-glucono-1,5-lactone + H+ + NADPH  (cytosol)
   Genes: k141_32_85
   Rhea 15841, 15842; KEGG R00835; MetaNetX MNXR99907

6. 6-phosphogluconolactonase, EC 3.1.1.31
   6-phospho-D-glucono-1,5-lactone + H2O -> 6-Phospho-D-gluconate + H+  (cytosol)
   Genes: k141_32_83 or k141_32_85 or k141_38_23
   Rhea 12556, 12557; KEGG R02035; MetaNetX MNXR102539

7. 6-phosphogluconate dehydratase, EC 4.2.1.12
   6-Phospho-D-gluconate -> 2-Dehydro-3-deoxy-D-gluconate 6-phosphate + H2O  (cytosol)
   Genes: k141_19_23
   Rhea 17277, 17278; KEGG R02036; MetaNetX MNXR97898

8. 2-dehydro-3-deoxy-phosphogluconate aldolase, EC 4.1.2.14, 4.1.2.55
   2-Dehydro-3-deoxy-D-gluconate 6-phosphate -> Glyceraldehyde 3-phosphate + Pyruvate  (cytosol)
   Rhea 17089, 17090; KEGG R05605; MetaNetX MNXR97897

9. Phosphogluconate dehydrogenase, EC 1.1.1.351, 1.1.1.44
   6-Phospho-D-gluconate + NADP+ -> CO2 + NADPH + D-Ribulose 5-phosphate  (cytosol)
   Genes: k141_32_82
   Rhea 10116, 10117; KEGG R01528; MetaNetX MNXR100389

10. Ribulose 5-phosphate 3-epimerase, EC 5.1.3.1
   D-Ribulose 5-phosphate <-> D-Xylulose 5-phosphate  (cytosol)
   Genes: k141_40_144
   Rhea 13677, 13678; KEGG R01529; MetaNetX MNXR104083

11. Phosphoketolase (xylulose-5-phosphate utilizing)
   Phosphate + D-Xylulose 5-phosphate -> Acetyl phosphate + Glyceraldehyde 3-phosphate + H2O  (cytosol)
   Genes: k141_27_127

12. Ribose-5-phosphate isomerase, EC 5.3.1.6
   Alpha-D-Ribose 5-phosphate <-> D-Ribulose 5-phosphate  (cytosol)
   Genes: k141_33_100
   MetaNetX MNXR104084

13. Glucose 6 phosphate isomerase, EC 5.1.3.15, 5.3.1.9
   D-Glucose 6-phosphate <-> Beta D glucose 6 phosphate  (cytosol)
   Genes: k141_31_8
   MetaNetX MNXR99909

14. Beta-D-Glucose-6-phosphate NADP+ 1-oxoreductase, EC 1.1.1.363, 1.1.1.49
   Beta D glucose 6 phosphate + NADP+ -> 6-phospho-D-glucono-1,5-lactone + H+ + NADPH  (cytosol)
   Genes: k141_32_85
   KEGG R02736; MetaNetX MNXR99903